A KEGG organism pathway
Organism: Brucella abortus BDW (Prokaryotes > Bacteria > Alphaproteobacteria > Brucella) (part 2 of 2)
Genes are placed on KEGG's reference pathway by orthology. The organism may not use every step.

Reaction sequence 13
5) New starting compound: D-Ribulose 5-phosphate => L-3,4-Dihydroxybutan-2-one 4-phosphate. D-Ribulose 5-phosphate <=> L-3,4-Dihydroxybutan-2-one 4-phosphate + Formate (R07281, EC 4.1.99.12). Catalysed by 3,4-dihydroxy 2-butanone 4-phosphate synthase / GTP cyclohydrolase II: ribB.
6) 5-Amino-6-(1-D-ribitylamino)uracil + L-3,4-Dihydroxybutan-2-one 4-phosphate => 6,7-Dimethyl-8-(D-ribityl)lumazine. 5-Amino-6-(1-D-ribitylamino)uracil + L-3,4-Dihydroxybutan-2-one 4-phosphate <=> 6,7-Dimethyl-8-(D-ribityl)lumazine + 2 H2O + Orthophosphate (R04457, EC 2.5.1.78). Catalysed by 6,7-dimethyl-8-ribityllumazine synthase: ribH (DK48_1332), ribH2 (DK48_2167).
7) 6,7-Dimethyl-8-(D-ribityl)lumazine => Riboflavin. 2 6,7-Dimethyl-8-(D-ribityl)lumazine <=> Riboflavin + 5-Amino-6-(1-D-ribitylamino)uracil (R00066, EC 2.5.1.9). Catalysed by riboflavin synthase: ribE (DK48_1333).
8) Riboflavin => FMN. ATP + Riboflavin <=> ADP + FMN (R00549, EC 2.7.1.26). Catalysed by riboflavin kinase / FMN adenylyltransferase: ribF (DK48_2503).
9) FMN => FAD. ATP + FMN <=> Diphosphate + FAD (R00161, EC 2.7.7.2). Catalysed by riboflavin kinase / FMN adenylyltransferase: ribF.

Reaction sequence 14 (genes listed for only part of it)
1) Malonyl-[acyl-carrier protein] => Malonyl-[acp] methyl ester. Reaction R09543. No gene is listed for this step.
2) Malonyl-[acp] methyl ester => 3-Ketoglutaryl-[acp] methyl ester. Malonyl-[acp] methyl ester + Malonyl-[acyl-carrier protein] <=> 3-Ketoglutaryl-[acp] methyl ester + CO2 + Acyl-carrier protein (R10115, EC 2.3.1.179, 2.3.1.41). Catalysed by 3-oxoacyl-[acyl-carrier-protein] synthase I: DK48_16; 3-oxoacyl-[acyl-carrier-protein] synthase II: DK48_1252, DK48_1253, fabF (DK48_1633).
3) 3-Ketoglutaryl-[acp] methyl ester => 3-Hydroxyglutaryl-[acp] methyl ester. 3-Ketoglutaryl-[acp] methyl ester + NADPH + H+ <=> 3-Hydroxyglutaryl-[acp] methyl ester + NADP+ (R10116, EC 1.1.1.100). Catalysed by 3-oxoacyl-[acyl-carrier protein] reductase: fabG (DK48_1635), DK48_2243, DK48_2658, DK48_2878, DK48_3015.
4) 3-Hydroxyglutaryl-[acp] methyl ester => Enoylglutaryl-[acp] methyl ester. 3-Hydroxyglutaryl-[acp] methyl ester <=> Enoylglutaryl-[acp] methyl ester + H2O (R10117, EC 4.2.1.59). Catalysed by 3-hydroxyacyl-[acyl-carrier-protein] dehydratase: fabZ (DK48_963).
5) Enoylglutaryl-[acp] methyl ester => Glutaryl-[acp] methyl ester. Enoylglutaryl-[acp] methyl ester + NADPH + H+ <=> Glutaryl-[acp] methyl ester + NADP+ (R10118, EC 1.3.1.10). Catalysed by enoyl-[acyl-carrier protein] reductase I: DK48_1670, DK48_17.
6) Glutaryl-[acp] methyl ester => 3-Ketopimeloyl-[acp] methyl ester. Glutaryl-[acp] methyl ester + Malonyl-[acyl-carrier protein] <=> 3-Ketopimeloyl-[acp] methyl ester + CO2 + Acyl-carrier protein (R10119, EC 2.3.1.179, 2.3.1.41). Catalysed by 3-oxoacyl-[acyl-carrier-protein] synthase I: DK48_16; 3-oxoacyl-[acyl-carrier-protein] synthase II: DK48_1252, DK48_1253, fabF.
7) 3-Ketopimeloyl-[acp] methyl ester => 3-Hydroxypimeloyl-[acp] methyl ester. 3-Ketopimeloyl-[acp] methyl ester + NADPH + H+ <=> 3-Hydroxypimeloyl-[acp] methyl ester + NADP+ (R10120, EC 1.1.1.100). Catalysed by 3-oxoacyl-[acyl-carrier protein] reductase: fabG, DK48_2243, DK48_2658, DK48_2878, DK48_3015.
8) 3-Hydroxypimeloyl-[acp] methyl ester => Enoylpimeloyl-[acp] methyl ester. 3-Hydroxypimeloyl-[acp] methyl ester <=> Enoylpimeloyl-[acp] methyl ester + H2O (R10121, EC 4.2.1.59). Catalysed by 3-hydroxyacyl-[acyl-carrier-protein] dehydratase: fabZ.
9) Enoylpimeloyl-[acp] methyl ester => Pimeloyl-[acyl-carrier protein] methyl ester. Enoylpimeloyl-[acp] methyl ester + NADPH + H+ <=> Pimeloyl-[acyl-carrier protein] methyl ester + NADP+ (R10122, EC 1.3.1.10). Catalysed by enoyl-[acyl-carrier protein] reductase I: DK48_1670, DK48_17.
10) Pimeloyl-[acyl-carrier protein] methyl ester => Pimeloyl-[acyl-carrier protein]. Reaction R09725. No gene is listed for this step.

Reaction sequence 15 (genes listed for only part of it)
1) Chorismate <=> 4-Hydroxybenzoate. Reaction R01302. No gene is listed for this step.
2) 4-Hydroxybenzoate + all-trans-Polyprenyl diphosphate => 4-Hydroxy-3-polyprenylbenzoate. all-trans-Polyprenyl diphosphate + 4-Hydroxybenzoate <=> 4-Hydroxy-3-polyprenylbenzoate + Diphosphate (R05000, EC 2.5.1.39). Catalysed by 4-hydroxybenzoate polyprenyltransferase: ubiA (DK48_1674).
3) 4-Hydroxy-3-polyprenylbenzoate => 2-Polyprenylphenol. 2-Polyprenylphenol + CO2 <=> 4-Hydroxy-3-polyprenylbenzoate (R04985, EC 4.1.1.98). Catalysed by 4-hydroxy-3-polyprenylbenzoate decarboxylase: ubiD (DK48_2939); flavin prenyltransferase: DK48_2940.
4) 2-Polyprenylphenol => 2-Polyprenyl-6-hydroxyphenol. 2-Polyprenylphenol + Prephenate + Acceptor <=> 2-Polyprenyl-6-hydroxyphenol + Phenylpyruvate + CO2 + Reduced acceptor (R13439, EC 1.97.1.15). Catalysed by 2-(all-trans-polyprenyl)phenol 6-hydroxylase (prephenate) UbiU: DK48_2936; 2-(all-trans-polyprenyl)phenol 6-hydroxylase (prephenate) UbiV: DK48_2935.
5) 2-Polyprenyl-6-hydroxyphenol => 2-Polyprenyl-6-methoxyphenol. 2-Polyprenyl-6-hydroxyphenol + S-Adenosyl-L-methionine <=> 2-Polyprenyl-6-methoxyphenol + S-Adenosyl-L-homocysteine (R08769, EC 2.1.1.222). Catalysed by 2-polyprenyl-6-hydroxyphenyl methylase / 3-demethylubiquinone-9 3-methyltransferase: ubiG (DK48_300).
6) 2-Polyprenyl-6-methoxyphenol => 2-Methoxy-6-all-trans-polyprenyl-1,4-benzoquinol. 2-Polyprenyl-6-methoxyphenol + Prephenate + Acceptor <=> 2-Methoxy-6-all-trans-polyprenyl-1,4-benzoquinol + Phenylpyruvate + CO2 + Reduced acceptor (R13440, EC 1.97.1.15). Catalysed by 2-(all-trans-polyprenyl)phenol 6-hydroxylase (prephenate) UbiU: DK48_2936; 2-(all-trans-polyprenyl)phenol 6-hydroxylase (prephenate) UbiV: DK48_2935.
7) 2-Methoxy-6-all-trans-polyprenyl-1,4-benzoquinol => 5-Methoxy-2-methyl-3-(all-trans-polyprenyl)benzene-1,4-diol. S-Adenosyl-L-methionine + 2-Methoxy-6-all-trans-polyprenyl-1,4-benzoquinol <=> S-Adenosyl-L-homocysteine + 5-Methoxy-2-methyl-3-(all-trans-polyprenyl)benzene-1,4-diol (R09737, EC 2.1.1.201). Catalysed by demethylmenaquinone methyltransferase / 2-methoxy-6-polyprenyl-1,4-benzoquinol methylase: DK48_2829.
8) 5-Methoxy-2-methyl-3-(all-trans-polyprenyl)benzene-1,4-diol => 3-Demethylubiquinol. 5-Methoxy-2-methyl-3-(all-trans-polyprenyl)benzene-1,4-diol + Prephenate + Acceptor <=> 3-Demethylubiquinol + Phenylpyruvate + CO2 + Reduced acceptor (R13441, EC 1.97.1.15). Catalysed by 2-(all-trans-polyprenyl)phenol 6-hydroxylase (prephenate) UbiU: DK48_2936; 2-(all-trans-polyprenyl)phenol 6-hydroxylase (prephenate) UbiV: DK48_2935.
9) 3-Demethylubiquinol => Ubiquinol. S-Adenosyl-L-methionine + 3-Demethylubiquinol <=> S-Adenosyl-L-homocysteine + Ubiquinol (R12657, EC 2.1.1.64). Catalysed by 2-polyprenyl-6-hydroxyphenyl methylase / 3-demethylubiquinone-9 3-methyltransferase: ubiG.

Reaction sequence 16
1) L-Glutamine => Carbamoyl phosphate. 2 ATP + L-Glutamine + HCO3- + H2O <=> 2 ADP + Orthophosphate + L-Glutamate + Carbamoyl phosphate (R00575, EC 6.3.5.5). Catalysed by carbamoyl-phosphate synthase large subunit: carB (DK48_651); carbamoyl-phosphate synthase small subunit: carA (DK48_655).
2) Carbamoyl phosphate => N-Carbamoyl-L-aspartate. Carbamoyl phosphate + L-Aspartate <=> Orthophosphate + N-Carbamoyl-L-aspartate (R01397, EC 2.1.3.2). Catalysed by aspartate carbamoyltransferase catalytic subunit: pyrB (DK48_3188).
3) N-Carbamoyl-L-aspartate => (S)-Dihydroorotate. (S)-Dihydroorotate + H2O <=> N-Carbamoyl-L-aspartate (R01993, EC 3.5.2.3). Catalysed by dihydroorotase: pyrC (DK48_1429), pyrC (DK48_3189).
4) (S)-Dihydroorotate => Orotate. (S)-Dihydroorotate + Quinone <=> Orotate + Hydroquinone (R01868, EC 1.3.5.2). Catalysed by dihydroorotate dehydrogenase: pyrD (DK48_1766).
5) Orotate + 5-Phospho-alpha-D-ribose 1-diphosphate => Orotidine 5'-phosphate. Orotidine 5'-phosphate + Diphosphate <=> Orotate + 5-Phospho-alpha-D-ribose 1-diphosphate (R01870, EC 2.4.2.10). Catalysed by orotate phosphoribosyltransferase: pyrE (DK48_1443).
6) Orotidine 5'-phosphate => UMP. Orotidine 5'-phosphate <=> UMP + CO2 (R00965, EC 4.1.1.23). Catalysed by orotidine-5'-phosphate decarboxylase: pyrF (DK48_57).

Reaction sequence 17 (genes listed for only part of it)
1) D-Erythrose 4-phosphate <=> 4-Phospho-D-erythronate. Reaction R01825. No gene is listed for this step.
2) 4-Phospho-D-erythronate <=> 2-Oxo-3-hydroxy-4-phosphobutanoate. Reaction R04210. No gene is listed for this step.
3) 2-Oxo-3-hydroxy-4-phosphobutanoate <=> O-Phospho-4-hydroxy-L-threonine. O-Phospho-4-hydroxy-L-threonine + 2-Oxoglutarate <=> 2-Oxo-3-hydroxy-4-phosphobutanoate + L-Glutamate (R05085, EC 2.6.1.52). Catalysed by phosphoserine aminotransferase: DK48_467.
4) O-Phospho-4-hydroxy-L-threonine => 2-Amino-3-oxo-4-phosphonooxybutyrate. O-Phospho-4-hydroxy-L-threonine + NAD+ <=> 2-Amino-3-oxo-4-phosphonooxybutyrate + NADH + H+ (R05681, EC 1.1.1.262). Catalysed by 4-hydroxythreonine-4-phosphate dehydrogenase: pdxA (DK48_1413).
5) 2-Amino-3-oxo-4-phosphonooxybutyrate => 3-Amino-2-oxopropyl phosphate. 2-Amino-3-oxo-4-phosphonooxybutyrate <=> 3-Amino-2-oxopropyl phosphate + CO2 (R07406, EC 1.1.1.262). Catalysed by 4-hydroxythreonine-4-phosphate dehydrogenase: pdxA.
6) 3-Amino-2-oxopropyl phosphate => Pyridoxine phosphate. 3-Amino-2-oxopropyl phosphate + 1-Deoxy-D-xylulose 5-phosphate <=> Pyridoxine phosphate + Orthophosphate + 2 H2O (R05838, EC 2.6.99.2). Catalysed by pyridoxine 5-phosphate synthase: pdxJ (DK48_748).
7) Pyridoxine phosphate => Pyridoxal phosphate. Pyridoxine phosphate + Oxygen <=> Hydrogen peroxide + Pyridoxal phosphate (R00278, EC 1.4.3.5). Catalysed by pyridoxamine 5'-phosphate oxidase: pdxH (DK48_1673).

Reaction sequence 18 (genes listed for only part of it)
1) Tetrahydrofolate => 5,10-Methylenetetrahydrofolate. 5,10-Methylenetetrahydrofolate + Glycine + H2O <=> Tetrahydrofolate + L-Serine (R00945, EC 2.1.2.1). Catalysed by glycine hydroxymethyltransferase: DK48_1336.
2) 5,10-Methylenetetrahydrofolate <=> 5,10-Methenyltetrahydrofolate. 5,10-Methylenetetrahydrofolate + NADP+ <=> 5,10-Methenyltetrahydrofolate + NADPH (R01220, EC 1.5.1.5). Catalysed by methylenetetrahydrofolate dehydrogenase (NADP+) / methenyltetrahydrofolate cyclohydrolase: DK48_2247.
3) 5,10-Methenyltetrahydrofolate <=> 10-Formyltetrahydrofolate. 5,10-Methenyltetrahydrofolate + H2O <=> 10-Formyltetrahydrofolate + H+ (R01655, EC 3.5.4.9). Catalysed by methylenetetrahydrofolate dehydrogenase (NADP+) / methenyltetrahydrofolate cyclohydrolase: DK48_2247.
4) 10-Formyltetrahydrofolate => Tetrahydrofolate. Reaction R00943. No gene is listed for this step.

Reaction sequence 19 (genes listed for only part of it)
1) L-Valine <=> 3-Methyl-2-oxobutanoic acid. L-Valine + 2-Oxoglutarate <=> 3-Methyl-2-oxobutanoic acid + L-Glutamate (R01214, EC 2.6.1.42). Catalysed by branched-chain amino acid aminotransferase: DK48_2144.
2) 3-Methyl-2-oxobutanoic acid => 2-Dehydropantoate. 5,10-Methylenetetrahydrofolate + 3-Methyl-2-oxobutanoic acid + H2O <=> Tetrahydrofolate + 2-Dehydropantoate (R01226, EC 2.1.2.11). Catalysed by 3-methyl-2-oxobutanoate hydroxymethyltransferase: panB (DK48_1749).
3) 2-Dehydropantoate => (R)-Pantoate. Reaction R02472. No gene is listed for this step.
4) New starting compound: L-Aspartate => beta-Alanine. Reaction R00489. No gene is listed for this step.
5) (R)-Pantoate + beta-Alanine => Pantothenate. ATP + (R)-Pantoate + beta-Alanine <=> AMP + Diphosphate + Pantothenate (R02473, EC 6.3.2.1). Catalysed by pantoate--beta-alanine ligase: panC (DK48_1750).

Further reactions
  1-Deoxy-D-xylulose 5-phosphate + Iminoglycine + Thiocarboxy-[sulfur-carrier protein] => 2-[(2R,5Z)-2-Carboxy-4-methylthiazol-5(2H)-ylidene]ethyl phosphate. 1-Deoxy-D-xylulose 5-phosphate + Iminoglycine + Thiocarboxy-[sulfur-carrier protein] <=> 2-[(2R,5Z)-2-Carboxy-4-methylthiazol-5(2H)-ylidene]ethyl phosphate + Sulfur-carrier protein + 2 H2O (R10247, EC 2.8.1.10). Catalysed by thiazole synthase: DK48_1898.
  4-Amino-2-methyl-5-(phosphooxymethyl)pyrimidine => 4-Amino-5-hydroxymethyl-2-methylpyrimidine diphosphate. ATP + 4-Amino-2-methyl-5-(phosphooxymethyl)pyrimidine <=> ADP + 4-Amino-5-hydroxymethyl-2-methylpyrimidine diphosphate (R04509, EC 2.7.4.7). Catalysed by hydroxymethylpyrimidine/phosphomethylpyrimidine kinase: thiD (DK48_1895).
  4-Amino-5-hydroxymethyl-2-methylpyrimidine diphosphate + 2-(2-Carboxy-4-methylthiazol-5-yl)ethyl phosphate => Thiamin monophosphate. 4-Amino-5-hydroxymethyl-2-methylpyrimidine diphosphate + 2-(2-Carboxy-4-methylthiazol-5-yl)ethyl phosphate <=> Thiamin monophosphate + Diphosphate + CO2 (R10712, EC 2.5.1.3). Catalysed by thiamine-phosphate pyrophosphorylase: thiE (DK48_1899), DK48_448.
  Demethylmenaquinol => Menaquinol. Demethylmenaquinol + S-Adenosyl-L-methionine <=> Menaquinol + S-Adenosyl-L-homocysteine (R09736, EC 2.1.1.163). Catalysed by demethylmenaquinone methyltransferase / 2-methoxy-6-polyprenyl-1,4-benzoquinol methylase: DK48_2829.
  2-Polyprenyl-6-methoxyphenol => 2-Methoxy-6-all-trans-polyprenyl-1,4-benzoquinol. 2-Polyprenyl-6-methoxyphenol + Oxygen <=> 2-Methoxy-6-all-trans-polyprenyl-1,4-benzoquinol + H2O (R12658, EC 1.14.13.-). Catalysed by 2-octaprenyl-6-methoxyphenol hydroxylase: DK48_277, DK48_3162.
  Coproporphyrin III => Fe-coproporphyrin III. Fe-coproporphyrin III + 2 H+ <=> Coproporphyrin III + Fe2+ (R11329, EC 4.99.1.9). Catalysed by protoporphyrin/coproporphyrin ferrochelatase: hemH.
  Nicotinate D-ribonucleotide => Deamino-NAD+. ATP + Nicotinate D-ribonucleotide <=> Diphosphate + Deamino-NAD+ (R03005, EC 2.7.7.18). Catalysed by nicotinate-nucleotide adenylyltransferase: nadD (DK48_331).
  Deamino-NAD+ => NAD+. ATP + Deamino-NAD+ + Ammonia <=> AMP + Diphosphate + NAD+ (R00189, EC 6.3.1.5). Catalysed by NAD+ synthase: nadE (DK48_1099).
  Glycine => Iminoglycine. Glycine + Oxygen <=> Iminoglycine + Hydrogen peroxide (R07463, EC 1.4.3.19). Catalysed by glycine oxidase: thiO (DK48_1896).
  Glycine => 5-Aminolevulinate. Succinyl-CoA + Glycine <=> 5-Aminolevulinate + CoA + CO2 (R00830, EC 2.3.1.37). Catalysed by 5-aminolevulinate synthase: hemA (DK48_1759).
  Sirohydrochlorin => Siroheme. Siroheme + 2 H+ <=> Fe2+ + Sirohydrochlorin (R02864, EC 4.99.1.4). Catalysed by uroporphyrin-III C-methyltransferase / precorrin-2 dehydrogenase / sirohydrochlorin ferrochelatase: cobA.
  D-Glucose 1-phosphate => UDP-glucose. UTP + D-Glucose 1-phosphate <=> Diphosphate + UDP-glucose (R00289, EC 2.7.7.9). Catalysed by UTP--glucose-1-phosphate uridylyltransferase: galU (DK48_2622).
  UDP-glucose => UDP-glucuronate. UDP-glucose + H2O + 2 NAD+ <=> UDP-glucuronate + 2 NADH + 2 H+ (R00286, EC 1.1.1.22). Catalysed by UDPglucose 6-dehydrogenase: DK48_3137.
  Thiamin monophosphate => Thiamine. Thiamin monophosphate + H2O <=> Thiamine + Orthophosphate (R02135, EC 3.1.3.1). Catalysed by alkaline phosphatase: phoA.
  Thiamine => Thiamin diphosphate. ATP + Thiamine <=> AMP + Thiamin diphosphate (R00619, EC 2.7.6.2). Catalysed by thiamine pyrophosphokinase: DK48_404.
  3-Aminopropanal => beta-Alanine. 3-Aminopropanal + NAD+ + H2O <=> beta-Alanine + NADH + H+ (R00904, EC 1.2.1.3). Catalysed by aldehyde dehydrogenase (NAD+): DK48_1910, aldA (DK48_2148), DK48_2877.
  8-Amino-7-(carboxyamino)nonanoate => Dethiobiotin. 8-Amino-7-(carboxyamino)nonanoate + ATP <=> Dethiobiotin + ADP + Orthophosphate (R12934, EC 6.3.3.3). Catalysed by dethiobiotin synthetase: bioD.
  Chorismate => 4-Amino-4-deoxychorismate. Chorismate + L-Glutamine <=> 4-Amino-4-deoxychorismate + L-Glutamate (R01716, EC 2.6.1.85). Catalysed by para-aminobenzoate synthetase component I: pabB (DK48_2613).
  4-Amino-4-deoxychorismate => 4-Aminobenzoate. 4-Amino-4-deoxychorismate <=> 4-Aminobenzoate + Pyruvate (R05553, EC 4.1.3.38). Catalysed by 4-amino-4-deoxychorismate lyase: DK48_2614.
  Phylloquinone => Phylloquinol. Phylloquinone + NADH + H+ <=> Phylloquinol + NAD+ (R03816, EC 1.6.5.2). Catalysed by NAD(P)H dehydrogenase (quinone): wrbA (DK48_1066).
  Heme => Heme O. Heme + H2O + trans,trans-Farnesyl diphosphate <=> Heme O + Diphosphate (R07411, EC 2.5.1.141). Catalysed by heme o synthase: cyoE (DK48_1625).
  Heme O => Heme A. Heme O + H2O + 2 Acceptor <=> Heme A + 2 Reduced acceptor (R07412, EC 1.17.99.9). Catalysed by heme a synthase: DK48_1315.
  GTP => 7,8-Dihydroneopterin 3'-triphosphate. GTP + H2O <=> 7,8-Dihydroneopterin 3'-triphosphate + Formate (R00424, EC 3.5.4.16). Catalysed by GTP cyclohydrolase IA: folE.
  7,8-Dihydroneopterin 3'-triphosphate => 6-Pyruvoyltetrahydropterin. 7,8-Dihydroneopterin 3'-triphosphate <=> 6-Pyruvoyltetrahydropterin + Triphosphate (R04286, EC 4.2.3.12). Catalysed by 6-pyruvoyltetrahydropterin/6-carboxytetrahydropterin synthase: queD (DK48_210).
  4-Methyl-5-(2-phosphooxyethyl)thiazole + 4-Amino-5-hydroxymethyl-2-methylpyrimidine diphosphate => Thiamin monophosphate. 4-Amino-5-hydroxymethyl-2-methylpyrimidine diphosphate + 4-Methyl-5-(2-phosphooxyethyl)thiazole <=> Diphosphate + Thiamin monophosphate (R03223, EC 2.5.1.3). Catalysed by thiamine-phosphate pyrophosphorylase: thiE, DK48_448.
  Menaquinone => Menaquinol. Menaquinone + H+ + NADH <=> Menaquinol + NAD+ (R02964, EC 1.6.5.2). Catalysed by NAD(P)H dehydrogenase (quinone): wrbA.
  NAD+ => NADP+. ATP + NAD+ <=> ADP + NADP+ (R00104, EC 2.7.1.23). Catalysed by NAD+ kinase: DK48_1175.
  Dihydrofolate <=> Folate. Dihydrofolate + NAD+ <=> Folate + NADH + H+ (R02235, EC 1.5.1.3). Catalysed by dihydrofolate reductase: DK48_736.
  Folate => Tetrahydrofolate. Tetrahydrofolate + 2 NAD+ <=> Folate + 2 NADH + 2 H+ (R00937, EC 1.5.1.3). Catalysed by dihydrofolate reductase: DK48_736.
  Tetrahydrofolate <=> THF-L-glutamate. ATP + Tetrahydrofolate + L-Glutamate <=> ADP + Orthophosphate + THF-L-glutamate (R00942, EC 6.3.2.17). Catalysed by dihydrofolate synthase / folylpolyglutamate synthase: folC.
  Folate => Tetrahydrofolate. Tetrahydrofolate + 2 NADP+ <=> Folate + 2 NADPH + 2 H+ (R00940, EC 1.5.1.3). Catalysed by dihydrofolate reductase: DK48_736.
  Dihydrofolate <=> Folate. Dihydrofolate + NADP+ <=> Folate + NADPH + H+ (R02236, EC 1.5.1.3). Catalysed by dihydrofolate reductase: DK48_736.
  Thiamine => 5-(2-Hydroxyethyl)-4-methylthiazole + 4-Amino-5-hydroxymethyl-2-methylpyrimidine. Thiamine + H2O <=> 4-Amino-5-hydroxymethyl-2-methylpyrimidine + 5-(2-Hydroxyethyl)-4-methylthiazole + H+ (R02133, EC 3.5.99.2). Catalysed by thiaminase (transcriptional activator TenA): tenA (DK48_1901).
  4-Amino-5-hydroxymethyl-2-methylpyrimidine => 4-Amino-2-methyl-5-(phosphooxymethyl)pyrimidine. ATP + 4-Amino-5-hydroxymethyl-2-methylpyrimidine <=> ADP + 4-Amino-2-methyl-5-(phosphooxymethyl)pyrimidine (R03471, EC 2.7.1.49). Catalysed by hydroxymethylpyrimidine/phosphomethylpyrimidine kinase: thiD.
  Enzyme N6-(dihydrolipoyl)lysine <=> Enzyme N6-(lipoyl)lysine. Enzyme N6-(dihydrolipoyl)lysine + NAD+ <=> Enzyme N6-(lipoyl)lysine + NADH + H+ (R07618, EC 1.8.1.4). Catalysed by dihydrolipoyl dehydrogenase: lpdA (DK48_258), lpdA (DK48_3119), lpdA (DK48_987).
  Pyridoxal <=> Pyridoxal phosphate. ATP + Pyridoxal <=> ADP + Pyridoxal phosphate (R00174, EC 2.7.1.35). Catalysed by pyridoxine kinase: DK48_343.
  L-Methionine => S-Adenosyl-L-methionine. Orthophosphate + Diphosphate + S-Adenosyl-L-methionine <=> ATP + L-Methionine + H2O (R00177, EC 2.5.1.6). Catalysed by S-adenosylmethionine synthetase: metK (DK48_29).
  Nicotinamide => Nicotinate. Nicotinamide + H2O <=> Nicotinate + Ammonia (R01268, EC 3.5.1.19). Catalysed by nicotinamidase/pyrazinamidase: DK48_673.
  Nicotinate => Nicotinate D-ribonucleotide. Nicotinate D-ribonucleotide + Diphosphate + ADP + Orthophosphate <=> Nicotinate + 5-Phospho-alpha-D-ribose 1-diphosphate + ATP + H2O + H+ (R01724, EC 6.3.4.21). Catalysed by nicotinate phosphoribosyltransferase: pncB (DK48_1996).
  Cob(I)alamin => Cobamide coenzyme. ATP + Cob(I)alamin <=> Triphosphate + Cobamide coenzyme (R01492, EC 2.5.1.17). Catalysed by cob(I)alamin adenosyltransferase: DK48_208; cob(I)alamin adenosyltransferase: cobO.
  Pyridoxine <=> Pyridoxine phosphate. ATP + Pyridoxine <=> ADP + Pyridoxine phosphate (R01909, EC 2.7.1.35). Catalysed by pyridoxine kinase: DK48_343.
  L-Cysteine => [Enzyme]-S-sulfanylcysteine. [Enzyme]-cysteine + L-Cysteine <=> [Enzyme]-S-sulfanylcysteine + L-Alanine (R07460, EC 2.8.1.7). Catalysed by cysteine desulfurase: DK48_1183.
  Reduced FMN => Dimethylbenzimidazole. Reduced FMN + Oxygen <=> Dimethylbenzimidazole + D-Erythrose 4-phosphate + H2O (R09083, EC 1.13.11.79). Catalysed by 5,6-dimethylbenzimidazole synthase: bluB (DK48_2839).
  7,8-Dihydrobiopterin => Tetrahydrobiopterin. Tetrahydrobiopterin + NADP+ <=> 7,8-Dihydrobiopterin + NADPH + H+ (R11765, EC 1.5.1.3). Catalysed by dihydrofolate reductase: DK48_736.
  THF-polyglutamate <=> THF-polyglutamate. ATP + THF-polyglutamate(n) + L-Glutamate <=> ADP + Orthophosphate + THF-polyglutamate(n+1) (R04241, EC 6.3.2.17). Catalysed by dihydrofolate synthase / folylpolyglutamate synthase: folC.

Other genes on the map
  DK48_2937: SCP-2 sterol transfer family protein [K24843]

This pathway is Biosynthesis of cofactors - Brucella abortus BDW.
KEGG pathway babb01240

Modules complete in this genome
  Tetrahydrofolate biosynthesis, GTP => THF (M00126)
  Adenine ribonucleotide biosynthesis, IMP => ADP,ATP (M00049)
  Pyrimidine ribonucleotide biosynthesis, UMP => UDP/UTP,CDP/CTP (M00052)
  Glutathione biosynthesis, glutamate => glutathione (M00118)
  Coenzyme A biosynthesis, pantothenate => CoA (M00120)
  Biotin biosynthesis, pimeloyl-ACP/CoA => biotin (M00123)
  Lipoic acid biosynthesis, plants and bacteria, octanoyl-ACP => dihydrolipoyl-E2/H (M00881)
  Molybdenum cofactor biosynthesis, GTP => molybdenum cofactor (M00880)
